Glutathione metabolism in an organism or community that the file does not name
Subsystem of iCZ870_CGXII (zhangxinyuya/ecCZ870), a genome-scale metabolic model of an organism or community that the file does not name. It holds 9 reactions and 14 genes.
The model file names no subsystems; reactions are grouped by the subsystem or pathway that their identifiers have in BiGG, VMH, KEGG or MetaCyc, so a group may be only a fragment of its pathway.

1. 5-oxo-L-proline amidohydrolase (ATP-hydrolysing), EC 3.5.2.9
   2 H2O + ATP + 5-Oxoproline → ADP + Phosphate + L-Glutamate + H+  (cytosol)
   Genes: CEY17_RS05630

2. glutathione gamma-glutamylaminopeptidase, EC 3.4.19.13
   H2O + GSH ⇌ L-Glutamate + Cys-Gly  (cytosol)
   Genes: ggt

3. L-Glutamate:L-cysteine gamma-ligase (ADP-forming), EC 6.3.2.2
   ATP + L-Glutamate + L-Cysteine → ADP + Phosphate + H+ + gamma-Glutamylcysteine  (cytosol)
   Genes: CEY17_RS01100 or CEY17_RS13965

4. L-cysteinylglycine dipeptidase, EC 3.4.11.1
   H2O + Cys-Gly ⇌ Glycine + L-Cysteine  (cytosol)
   Genes: map or map or CEY17_RS10820 or CEY17_RS08660 or pepN or CEY17_RS01955

5. glutathione:L-amino-acid 5-glutamyltransferase, EC 2.3.2.2
   GSH + L-Amino acid ⇌ Cys-Gly + (5-L-Glutamyl)-L-amino acid  (cytosol)
   Genes: ggt

6. Isocitrate:NADP+ oxidoreductase (decarboxylating), EC 1.1.1.42
   NADP + Isocitrate ⇌ NADPH + CO2 + 2-Oxoglutarate  (cytosol)
   Genes: CEY17_RS03645

7. Glutathione:hydrogen-peroxide oxidoreductase, EC 1.11.1.9
   H2O2 + 2 GSH → 2 H2O + Oxidized glutathione  (cytosol)
   Genes: CEY17_RS13240

8. Thiosulfate:thiol sulfurtransferase, EC 2.8.1.3
   2 GSH + H2S2O3 → H+ + Sulfite + Oxidized glutathione + H2S  (cytosol)
   Genes: CEY17_RS06700 or CEY17_RS01215 or CEY17_RS05870

9. (5-Glutamyl)-peptide:amino-acid 5-glutamyltransferase, EC 2.3.2.2
   H2O + R-S-Glutathione → L-Glutamate + R-S-Cysteinylglycine  (cytosol)
   Genes: ggt